One subsystem of 177416.18 (emmamglass/PATHGENN), a genome-scale metabolic model of Francisella tularensis subsp. tularensis SCHU S4: 18 reactions and 29 genes.
The model file names no subsystems; reactions are grouped by the subsystem or pathway that their identifiers have in BiGG, VMH, KEGG or MetaCyc, so a group may be only a fragment of its pathway.
Identifiers like hgn:E6W36_08880 are KEGG genes, often of other species, which seem to stand in for this genome's matching genes.

1. 2-Oxosuccinamate amidohydrolase, EC 3.5.1.-, 3.5.1.3
   2-Oxosuccinamate + H2O <-> Oxaloacetate + NH3  (cytosol)
   Genes: hgn:E6W36_08880 or fcn:FN3523_1457 or ftq:RO31_1662

2. 2-oxoglutarate-glutamate aminotransferase, EC 2.6.1.1
   2-Oxoglutarate + L-Aspartate <-> L-Glutamate + Oxaloacetate  (cytosol)
   Genes: ftu:FTT_0884c or ftu:FTT_1165c

3. Glucosamine--Fructose-6-Phosphate Aminotransferase (Isomerizing), EC 2.6.1.16
   L-Glutamine + D-fructose-6-phosphate <-> D-Glucosamine phosphate + L-Glutamate  (cytosol)
   Genes: ftu:FTT_0388 or ftu:FTT_0599

4. GLUDC, EC 4.1.1.15
   L-Glutamate + H+ -> CO2 + GABA  (cytosol)
   Genes: ftu:FTT_1722c

5. Glutamate-Ammonia Ligase, EC 6.3.1.2
   ATP + NH3 + L-Glutamate -> ADP + Phosphate + L-Glutamine + H+  (cytosol)
   Genes: ftu:FTT_0196c

6. GLUN, EC 3.5.1.2, 3.5.1.38, 6.3.5.4
   H2O + L-Glutamine -> NH3 + L-Glutamate  (cytosol)
   Genes: ftu:FTT_1664 or ftu:FTT_0195c or ftu:FTT_1663 or sje:AAV35_002525 or haxi:HAALTHF_04080n

7. Glutamate Dehydrogenase 2, EC 1.4.1.3, 1.4.1.4
   H2O + NADP + L-Glutamate <-> NADPH + NH3 + 2-Oxoglutarate + H+  (cytosol)
   Genes: ftu:FTT_0380c or cex:CSE_04160

8. 2-Oxoglutaramate amidohydrolase, EC 3.5.1.-, 3.5.1.111, 3.5.1.3
   2-Oxoglutaramate + H2O <-> NH3 + 2-Oxoglutarate  (cytosol)
   Genes: hgn:E6W36_08880 or fcn:FN3523_1457 or ftq:RO31_1662

9. GOGAT, EC 1.4.1.13
   NADP + 2 L-Glutamate <-> NADPH + 2-Oxoglutarate + L-Glutamine + H+  (cytosol)
   Genes: cex:CSE_04160

10. AS, EC 6.3.5.4
   H2O + ATP + L-Aspartate + L-Glutamine -> PPi + AMP + L-Glutamate + 2 H+ + L-Asparagine  (cytosol)
   Genes: ftu:FTT_1456c

11. (S)-1-Pyrroline-5-Carboxylate:Nadp+ Oxidoreductase, EC 1.5.1.12
   1-Pyrroline-5-carboxylate + 2 H2O + NADP <-> NADPH + L-Glutamate + H+  (cytosol)
   Genes: ftu:FTT_1150c

12. 1-Pyrroline-5-Carboxylate Dehydrogenase, EC 1.5.1.12
   2 H2O + NAD + 1-Pyrroline-5-carboxylate <-> NADH + L-Glutamate + H+  (cytosol)
   Genes: ftu:FTT_1150c

13. ASNN, EC 3.5.1.1, 3.5.1.38
   L-Asparagine + H2O -> NH3 + L-Aspartate  (cytosol)
   Genes: ftu:FTT_0591 or ftu:FTT_0464 or fth:FTH_1511 or ftq:RO31_0562 or ftu:FTT_0803

14. L-Aspartate 4-Carboxy-Lyase (L-Alanine-Forming), EC 4.1.1.12
   L-Aspartate + H+ -> CO2 + L-Alanine  (cytosol)
   Genes: ftq:RO31_0955 or ftm:FTM_0420

15. L-ASPARTATE-OXIDASE-RXN, EC 1.4.3.16, 1.4.3.2
   H2O + O2 + L-Aspartate -> NH3 + H2O2 + Oxaloacetate  (cytosol)
   Genes: ftu:FTT_1467c

16. Succinate-Semialdehyde Dehydrogenase (Nad(P)+), EC 1.2.1.16, 1.2.1.79
   4-Oxobutanoate + H2O + NADP <-> NADPH + Succinate + 2 H+  (cytosol)
   Genes: ftd:AS84_587 or ftq:RO31_2086

17. Succinate-semialdehyde dehydrogenase, EC 1.2.1.16, 1.2.1.24
   H2O + NAD + 4-Oxobutanoate <-> NADH + Succinate + 2 H+  (cytosol)
   Genes: ftd:AS84_587 or ftq:RO31_2086

18. 2-(Nomega-L-arginino)succinate arginine-lyase (fumarate-forming), EC 4.3.2.1
   L-Argininosuccinate <-> L-Arginine + Fumarate  (cytosol)
   Genes: kan:IMCC3317_07850

Genes: ftu:FTT_0388, ftu:FTT_0599, ftu:FTT_1664, ftu:FTT_0195c, ftu:FTT_1663, sje:AAV35_002525, haxi:HAALTHF_04080n, hgn:E6W36_08880, fcn:FN3523_1457, ftq:RO31_1662, ftu:FTT_0591, ftu:FTT_0464, fth:FTH_1511, ftq:RO31_0562, ftu:FTT_0803, ftq:RO31_0955, ftm:FTM_0420, ftu:FTT_1722c, ftu:FTT_0196c, ftd:AS84_587, ftq:RO31_2086, ftu:FTT_1467c, ftu:FTT_0380c, cex:CSE_04160, ftu:FTT_1150c, kan:IMCC3317_07850, ftu:FTT_0884c, ftu:FTT_1165c, ftu:FTT_1456c

Subsystem: Alanine, aspartate and glutamate metabolism